Draft network from reut st: Oxidative Phosphorylation
Organism: Ralstonia pseudosolanacearum GMI1000
20 reactions and 42 genes.
The model file names no subsystems; reactions are grouped by the subsystem or pathway that their identifiers have in BiGG, VMH, KEGG or MetaCyc, so a group may be only a fragment of its pathway.

- 0.5 Oxygen [cytosol] + 2 H [cytosol] + Ubiquinol [cytosol] → Ubiquinone [cytosol] + H2O [cytosol] + 2 H [extracellular space]. cytochrome oxidase bd (ubiquinol-8: 2 protons), encoded by NOGPR.
- Ubiquinone + D_Lactate → Ubiquinol + Pyruvate in the cytosol. D-lactate dehydrogenase (EC 1.1.2.4), encoded by RSc2664.
- H2O + Pyruvate + Ubiquinone → Acetate + CO2 + Ubiquinol in the cytosol. pyruvate oxidase (EC 1.2.2.2), encoded by RSc2719.
- Ubiquinone + Succinate → Ubiquinol + Fumarate in the cytosol. succinate dehydrogenase (EC 1.3.99.1), encoded by RSc1995 and RSc1996 and RSc1993 and RSc1994 and no_ortholog.
- FADH2 + Ubiquinone → Ubiquinol + FAD + H in the cytosol. succinate dehydrogenase, encoded by NOGPR.
- 0.5 Oxygen [cytosol] + Ubiquinol [cytosol] + 4 H [cytosol] → Ubiquinone [cytosol] + H2O [cytosol] + 4 H [extracellular space]. cytochrome oxidase bo3 (ubiquinol-8: 4 protons), encoded by NOGPR.
- 4 H [cytosol] + Ubiquinone [cytosol] + Nicotinamide adenine dinucleotide reduced [cytosol] → 3 H [extracellular space] + Ubiquinol [cytosol] + NAD+ [cytosol]. NADH dehydrogenase (ubiquinone-8  and  3 protons) (EC 1.6.5.3), encoded by (RSc2051) or (RSc2052) or (RSc2053) or (RSc2062) or (RSc2054) or (RSc2060) or (RSc2061) or (RSc2050) or (RSc0087) or (RSc2049) or (RSc2059) or (RSc2058) or (RSc2057) or (RSc2056) or (RSc2055).
- Glycerol 3 phosphate + Ubiquinone → Ubiquinol + Glycerone_phosphate in the cytosol. glycerol-3-phosphate dehydrogenase (ubiquinone-8) (EC 1.1.99.5), encoded by (RSc3045) or (no_ortholog).
- 2 H [cytosol] + Nitrate [cytosol] + Ubiquinol [cytosol] → Ubiquinone [cytosol] + 2 H [extracellular space] + Nitrite [cytosol] + H2O [cytosol]. Nitrate reductase (Ubiquinol-8) (EC 1.7.99.4), encoded by (RSp0975) or (RSp0976) or (RSp0974) or (RSp1219) or (no_ortholog).
- 3 Nicotinamide adenine dinucleotide reduced + Nitrite + 5 H → Ammonium + 2 H2O + 3 NAD+ in the cytosol. nitrite Reductase (NADH) (EC 1.7.1.15, 1.7.1.4), encoded by NOGPR.
- Formate [cytosol] + Ubiquinone [cytosol] + 3 H [cytosol] → CO2 [cytosol] + 2 H [extracellular space] + Ubiquinol [cytosol]. formate dehydrogenase (quinone-8) (EC 1.2.2.1), encoded by NOGPR.
- ADP [cytosol] + 4 H [extracellular space] + Phosphate [cytosol] ⇌ H2O [cytosol] + ATP [cytosol] + 3 H [cytosol]. ATP synthase (four protons for one ATP) (EC 3.6.3.14), encoded by RSc3322 and RSc3323 and RSc3320 and RSc3321 and RSc3316 and RSp0393 and RSc3317 and RSc3318 and RSc3319.
- gamma butyrobetainyl CoA + L_Carnitine ⇌ gamma_butyrobetaine + L Carnitinyl CoA in the cytosol. gamma-butyrobetainyl-CoA: carnitine CoA transferase (EC 2.8.3.21), encoded by no_ortholog.
- crotonobetainyl_CoA + L_Carnitine ⇌ L Carnitinyl CoA + 4 Trimethylammonio but 2 enoate in the cytosol. crotonobetainyl-CoA: carnitine CoA (EC 2.8.3.21), encoded by no_ortholog.
- L Carnitinyl CoA ⇌ H2O + crotonobetainyl_CoA in the cytosol. Carnityl-CoA dehydratse (EC 4.2.1.149), encoded by no_ortholog.
- Ubiquinone [cytosol] + H2 [cytosol] + 2 H [cytosol] → 2 H [extracellular space] + Ubiquinol [cytosol]. hydrogenase (ubiquinone-8: 2 protons) (EC 1.18.99.1), encoded by NOGPR.
- Oxidized_thioredoxin + Nicotinamide adenine dinucleotide phosphate _reduced + H → NADP+ + Reduced_thioredoxin in the cytosol. thioredoxin reductase (NADPH) (EC 1.8.1.9), encoded by (RSc2342) or (RSc1139) or (no_ortholog).
- NAD+ + Nicotinamide adenine dinucleotide phosphate _reduced → Nicotinamide adenine dinucleotide reduced + NADP+ in the cytosol. NAD transhydrogenase (EC 1.6.1.1, 1.6.1.2, 1.6.1.3), encoded by NOGPR.
- 2 H [extracellular space] + Nicotinamide adenine dinucleotide reduced [cytosol] + NADP+ [cytosol] → 2 H [cytosol] + NAD+ [cytosol] + Nicotinamide adenine dinucleotide phosphate _reduced [cytosol]. NAD(P) transhydrogenase (EC 1.6.1.2), encoded by RSc2732 and RSc2733 and RSc2730 and no_ortholog.
- Nicotinamide adenine dinucleotide reduced + H + Ubiquinone → NAD+ + Ubiquinol in the cytosol. NADH dehydrogenase (ubiquinone-8 ) (EC 1.6.5.3), encoded by (RSc2051) or (RSc2052) or (RSc2053) or (RSc2062) or (RSc2054) or (RSc2060) or (RSc2061) or (RSc2050) or (RSc0087) or (RSc2049) or (RSc2059) or (RSc2058) or (RSc2057) or (RSc2056) or (RSc2055).